Pathway: Cytoskeleton in muscle cells - Oryza sativa japonica (Japanese rice) (RAPDB)
KEGG pathway dosa04820
Organism: Oryza sativa japonica (Japanese rice) (RAPDB) (Eukaryotes > Plants > Monocots > Grass family)
Genes are placed on KEGG's reference pathway by orthology. The organism may not use every step.
Class: Cellular Processes > Cell motility

Genes
  Os07g0414800: F-actin capping protein, alpha subunit family protein [K10364]
  Os03g0381200: Similar to Capping protein beta 3 subunit (Fragment) [K10365]
  (RAP-DB) Os03g0248600 (Os03g0248600): Similar to Enolase 2 (EC 4.2.1.11) (2-phosphoglycerate dehydratase 2) (2-phospho-D-glycerate hydro-lyase 2) [K01689; EC 4.2.1.11]
  (RAP-DB) Os03g0266200 (Os03g0266200): Similar to Enolase (EC 4.2.1.11) (Fragment) [K01689; EC 4.2.1.11]
  (RAP-DB) Os06g0136600 (Os06g0136600): Similar to Enolase 1 (EC 4.2.1.11) (2-phosphoglycerate dehydratase 1) (2-phospho-D-glycerate hydro-lyase 1) [K01689; EC 4.2.1.11]
  (RAP-DB) Os10g0167300 (Os10g0167300): Similar to Enolase 2 (EC 4.2.1.11) (2-phosphoglycerate dehydratase 2) (2-phospho-D-glycerate hydro-lyase 2) [K01689; EC 4.2.1.11]
  (RAP-DB) Os07g0693500 (Os07g0693500): Similar to AMP deaminase 2 (EC 3.5.4.6) (AMP deaminase isoform L). Splice isoform Ex1A-3 [K01490; EC 3.5.4.6]
  Os01g0267600: Galactose-binding like domain containing protein [K19347]
  Os05g0270200: Sad1/UNC-like, C-terminal domain containing protein [K19347]
